One subsystem of KBase model GCF_001642655.1, a genome-scale metabolic model of Clostridium tyrobutyricum: 6 reactions and 5 genes.
The model file names no subsystems; reactions are grouped by the subsystem or pathway that their identifiers have in BiGG, VMH, KEGG or MetaCyc, so a group may be only a fragment of its pathway.

- ATP + Glucose-1-phosphate ⇌ PPi + ADPglucose in the cytosol. ATP:alpha-D-glucose-1-phosphate adenylyltransferase (EC 2.7.7.27), encoded by glgD and CTK_RS14585.
- Maltose + Amylotriose ⇌ D-Glucose + Maltotetraose in the cytosol. Amylomaltase (maltotriose) (EC 2.4.1.25, 2.4.1.8, 3.2.1.20), encoded by malQ.
- Maltose + Maltotetraose ⇌ D-Glucose + Maltopentaose in the cytosol. Amylomaltase (maltotetraose) (EC 2.4.1.25, 2.4.1.8, 3.2.1.20), encoded by malQ.
- Maltose + Maltopentaose ⇌ D-Glucose + Maltohexaose in the cytosol. Amylomaltase (maltopentaose) (EC 2.4.1.25, 2.4.1.8, 3.2.1.20), encoded by malQ.
- CTP + Glucose-1-phosphate ⇌ PPi + CDP-glucose in the cytosol. CTP:alpha-D-glucose-1-phosphate cytidylyltransferase (EC 2.7.7.33), encoded by rfbF.
- H2O + maltose-6-phosphate → D-Glucose + D-glucose-6-phosphate in the cytosol. Maltose-6'-phosphate 6-phosphoglucohydrolase (EC 3.2.1.122), encoded by CTK_RS02795.

Subsystem: Starch and sucrose metabolism